# De Novo Triacylglycerol Biosynthesis TG(i-21:0/a-25:0/i-24:0) (SMP0041229, PW042133)

Organism: Homo sapiens
Category: Metabolic

## Steps
1. NADH + Dihydroxyacetone phosphate + Hydrogen Ion => NAD + Glycerol 3-phosphate; catalyst: Glycerol-3-phosphate dehydrogenase [NAD(+)], cytoplasmic (GPD1)
2. Isoheneicosanoyl-CoA + Glycerol 3-phosphate => Coenzyme A + LPA(i-21:0/0:0); catalyst: Glycerol-3-phosphate acyltransferase 1, mitochondrial (GPAM)
3. LPA(i-21:0/0:0) + Anteisopentacosanoyl-CoA => Coenzyme A + PA(i-21:0/a-25:0); catalyst: 1-acyl-sn-glycerol-3-phosphate acyltransferase alpha (AGPAT1)
4. Water + PA(i-21:0/a-25:0) => DG(i-21:0/a-25:0/0:0) + Phosphate; catalyst: Phosphatidate phosphatase LPIN1 (LPIN1)
5. Isotetracosanoyl-CoA + DG(i-21:0/a-25:0/0:0) => Coenzyme A + TG(i-21:0/a-25:0/i-24:0); catalyst: Diacylglycerol O-acyltransferase 1 (DGAT1)

## Linked pathways
Glycolysis via Dihydroxyacetone phosphate

## Proteins
Glycerol-3-phosphate acyltransferase 1, mitochondrial (GPAM, Q9HCL2); Glycerol-3-phosphate dehydrogenase [NAD(+)], cytoplasmic (GPD1, P21695); 1-acyl-sn-glycerol-3-phosphate acyltransferase alpha (AGPAT1, Q99943); Diacylglycerol O-acyltransferase 1 (DGAT1, O75907); Phosphatidate phosphatase LPIN1 (LPIN1, Q14693)

## Metabolites
Anteisopentacosanoyl-CoA; Coenzyme A; DG(i-21:0/a-25:0/0:0); Dihydroxyacetone phosphate; Glycerol 3-phosphate; Hydrogen Ion; Isoheneicosanoyl-CoA; Isotetracosanoyl-CoA; LPA(i-21:0/0:0); NAD; NADH; PA(i-21:0/a-25:0); Phosphate; TG(i-21:0/a-25:0/i-24:0); Water

## Summary
A triglyceride (TG, triacylglycerol, TAG, or triacylglyceride) is an ester derived from glycerol and three fatty acids. Triglycerides are the main constituents of body fat in humans and other animals, as well as vegetable fat. They are also present in the blood to enable the bidirectional transference of adipose fat and blood glucose from the liver, and are a major component of human skin oils. (Wikipedia) De novo biosynthesis of triglycerides is also known as the phosphatidic acid pathway, and it is mainly associated with the liver and adipose tissue. All membrane-localized enzymes are coloured dark green in the image. First, dihydroxyacetone phosphate (or glycerone phosphate) from glycolysis is used by the cytosolic enzyme glycerol-3-phosphate dehydrogenase [NAD(+)] to synthesize sn-glycerol 3-phosphate. Second, the mitochondrial outer membrane enzyme glycerol-3-phosphate acyltransferase esterifies an acyl-group to the sn-1 position of sn-glycerol 3-phosphate to form 1-acyl-sn-glycerol 3-phosphate (lysophosphatidic acid or LPA). The next three steps are localized to the endoplasmic reticulum membrane. The enzyme 1-acyl-sn-glycerol-3-phosphate acyltransferase converts LPA into phosphatidic acid (1,2-diacyl-sn-glycerol 3-phosphate) by esterifying an acyl-group to the sn-2 position of the glycerol backbone. Next, magnesium-dependent phosphatidate phosphatase catalyzes the conversion of phosphatidic acid into diacylglycerol. Last, the enzyme diacylglycerol O-acyltransferase synthesizes triacylglycerol from diacylglycerol and a fatty acyl-CoA.

## References
PMID 18238778, PMID 21873652, PMID 16214399, PMID 8944226, PMID 24549054, PMID 7772607, PMID 14702039, PMID 17974005